# Cardiolipin Biosynthesis CL(a-15:0/i-17:0/20:0/20:0) (SMP0454546)

Organism: Homo sapiens
Category: Metabolite Pathway / Metabolic

## Reactions among these elements
1. Dihydroxyacetone phosphate + NADH => Glycerol 3-phosphate + NAD; catalysed by Glycerol-3-phosphate dehydrogenase [NAD(+)], cytoplasmic (GPD1)

## Proteins
Glycerol-3-phosphate dehydrogenase [NAD(+)], cytoplasmic (GPD1, P21695); 1-Acyl-sn-glycerol-3-phosphate acyltransferase epsilon (AGPAT5, Q9NUQ2); Phosphatidate cytidylyltransferase 2 (CDS2, O95674); CDP-diacylglycerol--glycerol-3-phosphate 3-phosphatidyltransferase, mitochondrial (PGS1, Q32NB8); Phosphatidylglycerophosphatase and protein-tyrosine phosphatase 1 (PTPMT1, Q8WUK0); Cardiolipin synthase (CRLS1, Q9UJA2); Glycerol-3-phosphate acyltransferase

## Genes in the diagram
GPAM

## Metabolites
Anteisopentadecanoyl-CoA; CDP-DG(20:0/20:0); CDP-DG(a-15:0/i-17:0); Coenzyme A; Cytidine monophosphate; Cytidine triphosphate; Dihydroxyacetone phosphate; Glycerol 3-phosphate; Hydrogen Ion; Isoheptadecanoyl-CoA; NAD; NADH; PG(16:0/16:0); Phosphate; Pyrophosphate; Water

## Description
Cardiolipin (CL) is an important component of the inner mitochondrial membrane where it constitutes about 20% of the total lipid composition. It is essential for the optimal function of numerous enzymes that are involved in mitochondrial energy metabolism (Wikipedia). Cardiolipin biosynthesis occurs mainly in the mitochondria, but there also exists an alternative synthesis route for CDP-diacylglycerol that takes place in the endoplasmic reticulum. This second route may supplement this pathway. All membrane-localized enzymes are coloured dark green in the image. First, dihydroxyacetone phosphate (or glycerone phosphate) from glycolysis is used by the cytosolic enzyme glycerol-3-phosphate dehydrogenase [NAD(+)] to synthesize sn-glycerol 3-phosphate. Second, the mitochondrial outer membrane enzyme glycerol-3-phosphate acyltransferase esterifies an acyl-group to the sn-1 position of sn-glycerol 3-phosphate to form 1-acyl-sn-glycerol 3-phosphate (lysophosphatidic acid or LPA). Third, the enzyme 1-acyl-sn-glycerol-3-phosphate acyltransferase converts LPA into phosphatidic acid (PA or 1,2-diacyl-sn-glycerol 3-phosphate) by esterifying an acyl-group to the sn-2 position of the glycerol backbone. PA is then transferred to the inner mitochondrial membrane to continue cardiolipin synthesis. Fourth, magnesium-dependent phosphatidate cytidylyltransferase catalyzes the conversion of PA into CDP-diacylglycerol. Fifth, CDP-diacylglycerol--glycerol-3-phosphate 3-phosphatidyltransferase synthesizes phosphatidylglycerophosphate (PGP). Sixth, phosphatidylglycerophosphatase and protein-tyrosine phosphatase dephosphorylates PGP to form phosphatidylglycerol (PG). Last, cardiolipin synthase catalyzes the synthesis of cardiolipin by transferring a phosphatidyl group from a second CDP-diacylglycerol to PG. It requires a divalent metal cation cofactor.

## References
PMID 16678169, PMID 21173190, PMID 22409430, PMID 18238778, PMID 16460752, PMID 24549054, PMID 7772607, PMID 14702039, PMID 17974005